Alanine and Aspartate Metabolism in an organism or community that the file does not name
Subsystem of E. coli iJR904 (bioasp/meneco-pp), a genome-scale metabolic model of an organism or community that the file does not name. It holds 8 reactions.
The model file names no subsystems; reactions are grouped by the subsystem or pathway that their identifiers have in BiGG, VMH, KEGG or MetaCyc, so a group may be only a fragment of its pathway.

1. Alanine racemase (ALAR), EC 5.1.1.1
   ala-L <=> ala-D  (cytosol)

2. D-Amino acid dehydrogenase (DAAD), EC 1.4.99.1
   ala-D + FAD + H2O => Pyruvate + FADH2 + Ammonium  (cytosol)

3. L-alanine transaminase (ALATA_L), EC 2.6.1.2
   2-Oxoglutarate + ala-L <=> Pyruvate + glu-L  (cytosol)

4. Aspartate transaminase (ASPTA), EC 2.6.1.1
   2-Oxoglutarate + asp-L <=> glu-L + Oxaloacetate  (cytosol)

5. L-asparaginase (ASNN), EC 3.5.1.1, 3.5.1.38, 3.5.5.4
   asn-L + H2O => asp-L + Ammonium  (cytosol)

6. Asparagine synthase (glutamine-hydrolysing) (ASNS1), EC 6.3.5.4
   asp-L + ATP C10H12N5O13P3 + gln-L + H2O => H+ + glu-L + Diphosphate + asn-L + AMP C10H12N5O7P  (cytosol)

7. Asparagine synthetase (ASNS2), EC 6.3.1.1, 6.3.5.4
   asp-L + ATP C10H12N5O13P3 + Ammonium => H+ + Diphosphate + asn-L + AMP C10H12N5O7P  (cytosol)

8. L-aspartase (ASPT), EC 4.3.1.1
   asp-L => Ammonium + Fumarate  (cytosol)